1778.15 (emmamglass/ProbioticsAndWomensHealth): Pentose phosphate pathway
Organism: Mycobacterium gordonae
19 reactions and 34 genes.
The model file names no subsystems; reactions are grouped by the subsystem or pathway that their identifiers have in BiGG, VMH, KEGG or MetaCyc, so a group may be only a fragment of its pathway.
Gene identifiers with a prefix, such as mye:AB431_25680, appear to be sequence matches in KEGG and can belong to other species.

- NADP + beta-D-Glucose ⇌ Gluconolactone + NADPH + H+ in the cytosol. beta-D-Glucose:NADP+ 1-oxoreductase (EC 1.1.1.119, 1.1.1.47), encoded by mye:AB431_25680 or ptx:ABW99_09330 or boj:CBF45_02215 or pbm:CL52_18685 or dsh:Dshi_1258.
- NAD + beta-D-Glucose ⇌ NADH + H+ + Gluconolactone in the cytosol. beta-D-Glucose:NAD+ 1-oxoreductase (EC 1.1.1.118, 1.1.1.47), encoded by mye:AB431_25680 or ptx:ABW99_09330 or boj:CBF45_02215 or pbm:CL52_18685 or dsh:Dshi_1258.
- H2O + Gluconolactone ⇌ GLCN + H+ in the cytosol. D-Glucono-1,5-lactone lactonohydrolase (EC 3.1.1.17), encoded by gba:J421_5396 or mye:AB431_25670.
- ATP + GLCN ⇌ ADP + H+ + 6-Phospho-D-gluconate in the cytosol. Gluconokinase (EC 2.7.1.12), encoded by mfj:MFLOJ_03140.
- 6-Phospho-D-gluconate + NADP ⇌ NADPH + CO2 + D-Ribulose5-phosphate in the cytosol. Phosphogluconate Dehydrogenase (Decarboxylating) (EC 1.1.1.351, 1.1.1.44), encoded by snu:SPNA45_01674 or myo:OEM_25520 or mkr:MKOR_00050 or mchi:AN480_06855.
- D-Ribulose5-phosphate ⇌ D-Xylulose5-phosphate in the cytosol. Erythrose-4-Phosphate Epimerase (EC 5.1.3.1), encoded by mcht:MCHIJ_47270 or mfj:MFLOJ_11780.
- Phosphate + D-Xylulose5-phosphate → Glyceraldehyde3-phosphate + H2O + Acetylphosphate in the cytosol. D-Xylulose 5-Phosphate D-Glyceraldehyde-3-Phosphate-Lyase (Adding Phosphate; Acetyl-Phosphate-Forming) (EC 4.1.2.22, 4.1.2.9), encoded by nod:FOH10_24330 or mia:OCU_26710.
- alpha-D-Ribose 5-phosphate + D-Xylulose5-phosphate ⇌ Sedoheptulose7-phosphate + Glyceraldehyde3-phosphate in the cytosol. Transketolase (EC 2.2.1.1), encoded by mchi:AN480_28550 or mshg:MSG_02123 or rfa:A3L23_04943.
- D-Xylulose5-phosphate + D-Erythrose4-phosphate ⇌ Glyceraldehyde3-phosphate + 6-O-phosphonato-beta-D-fructofuranose in the cytosol. D-Fructose 6-phosphate:D-glyceraldehyde-3-phosphate glycolaldehyde transferase (EC 2.2.1.1), encoded by mchi:AN480_28550 or mshg:MSG_02123 or rfa:A3L23_04943.
- Glyceraldehyde3-phosphate + Sedoheptulose7-phosphate ⇌ D-fructose-6-phosphate + D-Erythrose4-phosphate in the cytosol. Transaldolase (EC 2.2.1.2), encoded by mnv:MNVI_37370.
- deoxyribose-5-phosphate ⇌ Acetaldehyde + Glyceraldehyde3-phosphate in the cytosol. 2-Deoxy-D-Ribose-5-Phosphate Acetaldehyde-Lyase (D-Glyceraldehyde-3-Phosphate-Forming) (EC 4.1.2.4), encoded by mul:MUL_4546.
- ribose-5-phosphate ⇌ D-Ribulose5-phosphate in the cytosol. 5-phosphoribose isomerase (EC 5.3.1.6), encoded by mmae:MMARE11_36960.
- H2O + 6-phospho-D-glucono-1-5-lactone ⇌ H+ + 6-Phospho-D-gluconate in the cytosol. 6-Phosphogluconolactonase (EC 3.1.1.31), encoded by mcz:BN45_30537.
- ATP + Glycerate ⇌ 2-Phospho-D-glycerate + ADP + H+ in the cytosol. ATP:(R)-glycerate 2-phosphotransferase (EC 2.7.1.-, 2.7.1.165, 2.7.1.31), encoded by caer:CSV91_07250 or mtc:MT2261.
- NADP + beta-D-Glucose 6-phosphate ⇌ 6-phospho-D-glucono-1-5-lactone + NADPH + H+ in the cytosol. 6-phosphoglucose dehydrogenase (EC 1.1.1.49), encoded by mshg:MSG_02762 or mmal:CKJ54_14805 or mkn:MKAN_07915.
- D-Ribose + ATP ⇌ ADP + H+ + ribose-5-phosphate in the cytosol. Ribokinase (EC 2.7.1.15), encoded by mmal:CKJ54_07730 or cwo:Cwoe_1176.
- ATP + ribose-5-phosphate ⇌ AMP + H+ + PRPP in the cytosol. 5-phosphoribose pyrophosphorylase (EC 2.7.6.1), encoded by mit:OCO_10430 or msal:DSM43276_00889.
- deoxyribose-5-phosphate + ADP + H+ ⇌ Thyminose + ATP in the cytosol. Deoxyribokinase (EC 2.7.1.15), encoded by mmal:CKJ54_07730 or cwo:Cwoe_1176.
- Ribose 1-phosphate ⇌ alpha-D-Ribose 5-phosphate in the cytosol. Phosphoglucomutase (EC 5.4.2.2, 5.4.2.7), encoded by mmi:MMAR_1591 or salx:SALLE_v1c03860.